Generic genome-scale metabolic model of Homo sapiens (QuantitativeBiology/ai-hackathon-humangem): Beta oxidation of phytanic acid (peroxisomal)
Organism: Homo sapiens
20 reactions and 14 genes.

- ATP + CoA + (3R)-phytanic acid => AMP + (3R)-phytanoyl-CoA + PPi in the cytosol. Phytanate:CoA ligase (AMP-forming) (EC 6.2.1.24, 6.2.1.3), encoded by SLC27A2. PMID 11356164, 11356164.
- ATP + CoA + (3R)-phytanic acid => AMP + (3R)-phytanoyl-CoA + PPi in the peroxisome. Phytanate:CoA ligase (AMP-forming) (EC 6.2.1.24), encoded by SLC27A2. PMID 11356164, 11356164, 10198260, 11591435.
- AKG + O2 + (3R)-phytanoyl-CoA => (3R)-2-hydroxyphytanoyl-CoA + CO2 + succinate in the peroxisome. phytanoyl-CoA, 2-oxoglutarate:oxygen oxidoreductase (2-hydroxylating) (EC 1.14.11.18), encoded by PHYH. PMID 8954107, 8954107, 16186124, 11555634.
- (3R)-2-hydroxyphytanoyl-CoA => formyl-CoA + (2R)-pristanal in the peroxisome. 2-hydroxyacyl-CoA lyase ((3R)-2-hydroxyphytanoyl-CoA) (EC 4.1.-.-), encoded by HACL1. PMID 10468558, 10468558, 9166898.
- H2O + NAD+ + (2R)-pristanal => (2R)-pristanic acid + 2 H+ + NADH in the peroxisome. phytanoyl-CoA 2-hydroxylase ((2R)-pristanal) (EC 1.14.11.18), encoded by PHYH. PMID 9662422, 9662422, 11356164, 11356164.
- (2R)-pristanic acid + ATP + CoA => (2R)-pristanoyl-CoA + AMP + PPi in the peroxisome. solute carrier ((2R)-pristanic acid) (EC 6.2.1.-), encoded by SLC27A2. PMID 11356164, 11356164, 10198260.
- (2R)-pristanoyl-CoA <=> (2S)-pristanoyl-CoA in the peroxisome. alpha-methylacyl-CoA racemase ((2R)-pristanoyl-CoA) (EC 5.1.99.4), encoded by AMACR. PMID 11060344, 11060359, 7649182.
- (2S)-pristanoyl-CoA + FAD => FADH2 + trans-2,3-dehydropristanoyl-CoA in the peroxisome. acyl-CoA oxidase ((2S)-pristanoyl-CoA) (EC 1.3.3.6), encoded by ACOX3 or ACOX1. PMID 11356164, 9271077, 11356164, 8387517, 8943006, 15599942.
- H2O + trans-2,3-dehydropristanoyl-CoA => 3-hydroxypristanoyl-CoA in the peroxisome. enoyl-CoA hydratase (trans-2,3-dehydropristanoyl-CoA) (EC 4.2.1.17), encoded by HADHA and EHHADH and ECI1 and ECI2. PMID 11060359, 16385454, 8902629, 9089413.
- 3-hydroxypristanoyl-CoA + NAD+ => 3-ketopristanoyl-CoA + H+ + NADH in the peroxisome. 3-hydroxyacyl-CoA dehydrogenase (3-hydroxypristanoyl-CoA) (EC 1.1.1.35, 1.1.1.211), encoded by ACAA1 and EHHADH and HSD17B4. PMID 11060359, 16385454, 8902629, 9089413.
- 3-ketopristanoyl-CoA + CoA => 4,8,12-trimethyltridecanoyl-CoA + propanoyl-CoA in the peroxisome. propanoyl-CoA C-acyltransferase (3-ketopristanoyl-CoA) (EC 2.3.1.176), encoded by ACAA1 and MYO5B. PMID 10706581, 16685654.
- 4,8,12-trimethyltridecanoyl-CoA + FAD => (4R,8R,12R)-trimethyl-(2E)-tridecenoyl-CoA + FADH2 in the peroxisome. acyl-CoA oxidase (4,8,12-trimethyltridecanoyl-CoA) (EC 1.3.3.6), encoded by ACOX3 or ACOX2. PMID 11356164, 9271077, 11356164, 9271077, 9469587.
- (4R,8R,12R)-trimethyl-(2E)-tridecenoyl-CoA + H2O => 3(R)-hydroxy-(4R,8R,12R)-trimethyl-tridecanoyl-CoA in the peroxisome. enoyl-CoA hydratase ((4R,8R,12R)-trimethyl-(2E)-tridecenoyl-CoA) (EC 4.2.1.17), encoded by HADHA and EHHADH and ECI1 and ECI2. PMID 11060359, 11060359.
- 3(R)-hydroxy-(4R,8R,12R)-trimethyl-tridecanoyl-CoA + NAD+ => 3-oxo-(4R,8R,12R)-trimethyl-tridecanoyl-CoA + H+ + NADH in the peroxisome. 3-hydroxyacyl-CoA dehydrogenase (EC 1.1.1.35, 1.1.1.211), encoded by ACAA1 and EHHADH and HSD17B4. PMID 11060359, 11060359.
- 3-oxo-(4R,8R,12R)-trimethyl-tridecanoyl-CoA + CoA => (2R,6R,10R)-trimethyl-hendecanoyl-CoA + acetyl-CoA in the peroxisome. acetyl-CoA C-acyltransferase (3-oxo-(4R,8R,12R)-trimethyl-tridecanoyl-CoA) (EC 2.3.1.16), encoded by ACAA1 and MYO5B. PMID 11060359, 11060359.
- (2R,6R,10R)-trimethyl-hendecanoyl-CoA => (2S,6R,10R)-trimethyl-hendecanoyl-CoA in the peroxisome. alpha-methylacyl-CoA racemase ((2R,6R,10R)-trimethyl-hendecanoyl-CoA) (EC 5.1.99.4), encoded by AMACR. PMID 11060359, 11060359.
- (2S,6R,10R)-trimethyl-hendecanoyl-CoA + FAD => (2S,6R,10R)-trimethyl-(2E)-hendecenoyl-CoA + FADH2 in the peroxisome. acyl-CoA oxidase ((2S,6R,10R)-trimethyl-hendecanoyl-CoA) (EC 1.3.3.6), encoded by ACOX3 or ACOX1. PMID 11356164, 9271077, 11356164, 9271077.
- (2S,6R,10R)-trimethyl-(2E)-hendecenoyl-CoA + H2O => 3(R)-hydroxy-(2S,6R,10)-trimethyl-hendecanoyl-CoA in the peroxisome. enoyl-CoA hydratase ((2S,6R,10R)-trimethyl-(2E)-hendecenoyl-CoA) (EC 4.2.1.17), encoded by HADHA and EHHADH and ECI1 and ECI2. PMID 11060359, 11060359.
- 3(R)-hydroxy-(2S,6R,10)-trimethyl-hendecanoyl-CoA + NAD+ => 3-oxo-(2S,6R,10R)-trimethyl-hendecanoyl-CoA + H+ + NADH in the peroxisome. 3-hydroxyacyl-CoA dehydrogenase (EC 1.1.1.35, 1.1.1.211), encoded by ACAA1 and EHHADH and HSD17B4. PMID 11060359, 11060359.
- 3-oxo-(2S,6R,10R)-trimethyl-hendecanoyl-CoA + CoA => 4(R),8-dimethyl-nonanoyl-CoA + propanoyl-CoA in the peroxisome. propanoyl-CoA C-acyltransferase (3-oxo-(2S,6R,10R)-trimethyl-hendecanoyl-CoA) (EC 2.3.1.176), encoded by ACAA1 and MYO5B. PMID 11060359, 11060359.

Genes: SLC27A2, PHYH, HACL1, AMACR, ACOX3, ACOX1, HADHA, EHHADH, ECI1, ECI2, ACAA1, HSD17B4, MYO5B, ACOX2